One subsystem of AGORA2 Escherichia coli O104 H4 str Ec11 4986, a genome-scale metabolic model of Escherichia coli O104 H4 str Ec11 4986, version 2.01: 1159 reactions (part 4 of 6).

reaction | equation | compartment | EC | gene rule | PMID
Glycine betaine transport via ABC system, periplasmatic | ATP [cytosol] + glycine betaine [periplasm] + Water [cytosol] => ADP [cytosol] + glycine betaine [cytosol] + proton [cytosol] + hydrogenphosphate [cytosol] | several | - | - | -
Glycine betaine transport via proton symport, reversible, periplasmatic | glycine betaine [periplasm] + proton [periplasm] <=> glycine betaine [cytosol] + proton [cytosol] | several | - | - | -
Glycerol 3-phosphate diffusion extracellular to periplasm | Glycerol 3-phosphate [extracellular space] <=> Glycerol 3-phosphate [periplasm] | several | - | - | -
sn-Glycerol 3-phosphate transport via ABC system, periplasmatic | ATP [cytosol] + Glycerol 3-phosphate [periplasm] + Water [cytosol] => ADP [cytosol] + Glycerol 3-phosphate [cytosol] + proton [cytosol] + hydrogenphosphate [cytosol] | several | 3.6.3.20 | - | -
glycerol-3-phosphate transport in via proton symport irreversible, periplasmatic | Glycerol 3-phosphate [periplasm] + proton [periplasm] => Glycerol 3-phosphate [cytosol] + proton [cytosol] | several | - | - | -
glycolate diffusion extracellular to periplasm | glycolate [extracellular space] <=> glycolate [periplasm] | several | - | - | -
glycolate transport via proton symport, reversible, periplasmatic | glycolate [periplasm] + proton [periplasm] <=> glycolate [cytosol] + proton [cytosol] | several | - | - | -
Gly-Cys diffusion extracellular to periplasm | Gly-Cys [extracellular space] <=> Gly-Cys [periplasm] | several | - | - | -
Gly-Cys ABC transporter, periplasmatic | ATP [cytosol] + Gly-Cys [periplasm] + Water [cytosol] => ADP [cytosol] + Gly-Cys [cytosol] + proton [cytosol] + hydrogenphosphate [cytosol] | several | - | - | -
Glycerol diffusion extracellular to periplasm | Glycerol [extracellular space] <=> Glycerol [periplasm] | several | - | - | -
Glycerol Transport via Channel, periplasmatic | Glycerol [cytosol] <=> Glycerol [periplasm] | several | - | - | -
Glycyl-L-glutamine diffusion extracellular to periplasm | Glycyl-L-glutamine [extracellular space] <=> Glycyl-L-glutamine [periplasm] | several | - | - | -
Glycyl-L-glutamine transport via ABC system, periplasmatic | ATP [cytosol] + Glycyl-L-glutamine [periplasm] + Water [cytosol] => ADP [cytosol] + Glycyl-L-glutamine [cytosol] + proton [cytosol] + hydrogenphosphate [cytosol] | several | - | - | -
Glycyl-L-glutamate diffusion extracellular to periplasm | Glycyl-L-glutamate [extracellular space] <=> Glycyl-L-glutamate [periplasm] | several | - | - | -
Glycyl-L-glutamate transport via ABC system, periplasmatic | ATP [cytosol] + Glycyl-L-glutamate [periplasm] + Water [cytosol] => ADP [cytosol] + Glycyl-L-glutamate [cytosol] + proton [cytosol] + hydrogenphosphate [cytosol] | several | - | - | -
Glycylleucine diffusion extracellular to periplasm | Glycylleucine [extracellular space] <=> Glycylleucine [periplasm] | several | - | - | -
Transport of Glycylleucine by the Apical Pept1 Amino Acid Transporters, periplasmatic | Glycylleucine [periplasm] + proton [periplasm] => Glycylleucine [cytosol] + proton [cytosol] | several | - | - | -
Glycyl-L-methionine diffusion extracellular to periplasm | Glycyl-L-methionine [extracellular space] <=> Glycyl-L-methionine [periplasm] | several | - | - | -
Glycyl-L-methionine transport via ABC system, periplasmatic | ATP [cytosol] + Glycyl-L-methionine [periplasm] + Water [cytosol] => ADP [cytosol] + Glycyl-L-methionine [cytosol] + proton [cytosol] + hydrogenphosphate [cytosol] | several | - | - | -
Glycylphenylalanine diffusion extracellular to periplasm | Glycylphenylalanine [extracellular space] <=> Glycylphenylalanine [periplasm] | several | - | - | -
Glycyl-L-phenylalanine transport via ABC system, periplasmatic | ATP [cytosol] + Glycylphenylalanine [periplasm] + Water [cytosol] => ADP [cytosol] + Glycylphenylalanine [cytosol] + proton [cytosol] + hydrogenphosphate [cytosol] | several | - | - | -
Glycylproline diffusion extracellular to periplasm | Glycylproline [extracellular space] <=> Glycylproline [periplasm] | several | - | - | -
Glycyl-L-proline transport via ABC system, periplasmatic | ATP [cytosol] + Glycylproline [periplasm] + Water [cytosol] => ADP [cytosol] + Glycylproline [cytosol] + proton [cytosol] + hydrogenphosphate [cytosol] | several | - | - | -
Glycyl-L-tyrosine diffusion extracellular to periplasm | Glycyl-L-tyrosine [extracellular space] <=> Glycyl-L-tyrosine [periplasm] | several | - | - | -
Glycyl-L-tyrosine transport via ABC system, periplasmatic | ATP [cytosol] + Glycyl-L-tyrosine [periplasm] + Water [cytosol] => ADP [cytosol] + Glycyl-L-tyrosine [cytosol] + proton [cytosol] + hydrogenphosphate [cytosol] | several | - | - | -
Glycine diffusion extracellular to periplasm | Glycine [extracellular space] <=> Glycine [periplasm] | several | - | - | -
Glycine Reversible Transport via Proton Symport, periplasmatic | Glycine [periplasm] + proton [periplasm] <=> Glycine [cytosol] + proton [cytosol] | several | - | - | -
Gemfibrozil 1-O-Beta-Glucuronide diffusion extracellular to periplasm | Gemfibrozil 1-O-Beta-Glucuronide [extracellular space] <=> Gemfibrozil 1-O-Beta-Glucuronide [periplasm] | several | - | - | -
Glucuronate transport in via proton symport Gemfibrozil 1-O-Beta-Glucuronide, periplasmatic | Gemfibrozil 1-O-Beta-Glucuronide [periplasm] + proton [periplasm] => Gemfibrozil 1-O-Beta-Glucuronide [cytosol] + proton [cytosol] | several | - | - | -
M3 Glucuronide diffusion extracellular to periplasm | M3 Glucuronide [extracellular space] <=> M3 Glucuronide [periplasm] | several | - | - | -
Glucuronate transport in via proton symport M3 Glucuronide, periplasmatic | M3 Glucuronide [periplasm] + proton [periplasm] => M3 Glucuronide [cytosol] + proton [cytosol] | several | - | - | -
beta-glucuronidase reaction product export Gemfibrozil M3 (Benzoic Acid Metabolite), periplasmatic | Gemfibrozil M3 (Benzoic Acid Metabolite) [cytosol] => Gemfibrozil M3 (Benzoic Acid Metabolite) [periplasm] | several | - | - | -
Gemfibrozil M3 (Benzoic Acid Metabolite) diffusion extracellular to periplasm | Gemfibrozil M3 (Benzoic Acid Metabolite) [extracellular space] <=> Gemfibrozil M3 (Benzoic Acid Metabolite) [periplasm] | several | - | - | -
M2 Glucuronide diffusion extracellular to periplasm | M2 Glucuronide [extracellular space] <=> M2 Glucuronide [periplasm] | several | - | - | -
Glucuronate transport in via proton symport M2 Glucuronide, periplasmatic | M2 Glucuronide [periplasm] + proton [periplasm] => M2 Glucuronide [cytosol] + proton [cytosol] | several | - | - | -
beta-glucuronidase reaction product export Gemfibrozil M2 (Benzyl Alcohol Metabolite), periplasmatic | Gemfibrozil M2 (Benzyl Alcohol Metabolite) [cytosol] => Gemfibrozil M2 (Benzyl Alcohol Metabolite) [periplasm] | several | - | - | -
Gemfibrozil M2 (Benzyl Alcohol Metabolite) diffusion extracellular to periplasm | Gemfibrozil M2 (Benzyl Alcohol Metabolite) [extracellular space] <=> Gemfibrozil M2 (Benzyl Alcohol Metabolite) [periplasm] | several | - | - | -
M1 Glucuronide diffusion extracellular to periplasm | M1 Glucuronide [extracellular space] <=> M1 Glucuronide [periplasm] | several | - | - | -
Glucuronate transport in via proton symport M1 Glucuronide, periplasmatic | M1 Glucuronide [periplasm] + proton [periplasm] => M1 Glucuronide [cytosol] + proton [cytosol] | several | - | - | -
beta-glucuronidase reaction product export Gemfibrozil M1 (4-Ring Hydroxylated Metabolite), periplasmatic | Gemfibrozil M1 (4-Ring Hydroxylated Metabolite) [cytosol] => Gemfibrozil M1 (4-Ring Hydroxylated Metabolite) [periplasm] | several | - | - | -
Gemfibrozil M1 (4-Ring Hydroxylated Metabolite) diffusion extracellular to periplasm | Gemfibrozil M1 (4-Ring Hydroxylated Metabolite) [extracellular space] <=> Gemfibrozil M1 (4-Ring Hydroxylated Metabolite) [periplasm] | several | - | - | -
beta-glucuronidase reaction product export Gemfibrozil, periplasmatic | Gemfibrozil [cytosol] => Gemfibrozil [periplasm] | several | - | - | -
Gemfibrozil diffusion extracellular to periplasm | Gemfibrozil [extracellular space] <=> Gemfibrozil [periplasm] | several | - | - | -
Guanosine diffusion extracellular to periplasm | Guanosine [extracellular space] <=> Guanosine [periplasm] | several | - | - | -
Guanosine Transport in via Proton Symport Reversible, periplasmatic | Guanosine [periplasm] + proton [periplasm] <=> Guanosine [cytosol] + proton [cytosol] | several | - | - | -
glucuronide-thiomethyl-acetaminophen conjugate diffusion extracellular to periplasm | glucuronide-thiomethyl-acetaminophen conjugate [extracellular space] <=> glucuronide-thiomethyl-acetaminophen conjugate [periplasm] | several | - | - | -
Glucuronate transport in via proton symport glucuronide-thiomethyl-acetaminophen conjugate, periplasmatic | glucuronide-thiomethyl-acetaminophen conjugate [periplasm] + proton [periplasm] => glucuronide-thiomethyl-acetaminophen conjugate [cytosol] + proton [cytosol] | several | - | - | -
Water diffusion extracellular to periplasm | Water [extracellular space] <=> Water [periplasm] | several | - | - | -
H2O Transport via Diffusion, periplasmatic | Water [periplasm] <=> Water [cytosol] | several | - | - | -
hydrogen transport, periplasmatic | Hydrogen [cytosol] <=> Hydrogen [periplasm] | several | - | - | -
Hydrogen diffusion extracellular to periplasm | Hydrogen [extracellular space] <=> Hydrogen [periplasm] | several | - | - | -
Hexadecanoate (n-C16:0) diffusion extracellular to periplasm | Hexadecanoate (n-C16:0) [extracellular space] <=> Hexadecanoate (n-C16:0) [periplasm] | several | - | - | -
Hexadecanoate transport via proton symport, periplasmatic | proton [periplasm] + Hexadecanoate (n-C16:0) [periplasm] => proton [cytosol] + Hexadecanoate (n-C16:0) [cytosol] | several | - | - | -
hexanesulfonate diffusion extracellular to periplasm | hexanesulfonate [extracellular space] <=> hexanesulfonate [periplasm] | several | - | - | -
hexanesulfonate transport via ABC system, periplasmatic | ATP [cytosol] + Water [cytosol] + hexanesulfonate [periplasm] => ADP [cytosol] + proton [cytosol] + hexanesulfonate [cytosol] + hydrogenphosphate [cytosol] | several | - | - | -
Mercury (Hg+2) ABC transporter, periplasmatic | ATP [cytosol] + Water [cytosol] + Hg2+ [cytosol] => ADP [cytosol] + proton [cytosol] + Hg2+ [periplasm] + hydrogenphosphate [cytosol] | several | - | - | -
Hg2+ diffusion extracellular to periplasm | Hg2+ [extracellular space] <=> Hg2+ [periplasm] | several | - | - | -
L-histidine diffusion extracellular to periplasm | L-histidine [extracellular space] <=> L-histidine [periplasm] | several | - | - | -
Transport of L-Histidine by Y+ Transporter, periplasmatic | L-histidine [cytosol] <=> L-histidine [periplasm] | several | - | - | -
L-histidine transport via ABC system, periplasmatic | ATP [cytosol] + Water [cytosol] + L-histidine [periplasm] => ADP [cytosol] + proton [cytosol] + L-histidine [cytosol] + hydrogenphosphate [cytosol] | several | 3.6.3.21 | - | -
L histidine transport in via proton symport, periplasmatic | proton [periplasm] + L-histidine [periplasm] => proton [cytosol] + L-histidine [cytosol] | several | - | - | -
Hesperetin 3,7-Diglucuronide diffusion extracellular to periplasm | Hesperetin 3,7-Diglucuronide [extracellular space] <=> Hesperetin 3,7-Diglucuronide [periplasm] | several | - | - | -
Glucuronate transport in via proton symport Hesperetin 3 7-Diglucuronide, periplasmatic | proton [periplasm] + Hesperetin 3,7-Diglucuronide [periplasm] => proton [cytosol] + Hesperetin 3,7-Diglucuronide [cytosol] | several | - | - | -
Hesperetin 3-O-Glucuronide 7-Sulfate diffusion extracellular to periplasm | Hesperetin 3-O-Glucuronide 7-Sulfate [extracellular space] <=> Hesperetin 3-O-Glucuronide 7-Sulfate [periplasm] | several | - | - | -
Glucuronate transport in via proton symport Hesperetin 3-O-Glucuronide 7-Sulfate, periplasmatic | proton [periplasm] + Hesperetin 3-O-Glucuronide 7-Sulfate [periplasm] => proton [cytosol] + Hesperetin 3-O-Glucuronide 7-Sulfate [cytosol] | several | - | - | -
Hesperetin 3-O-Glucuronide (Aglycone Of Hesperidin) diffusion extracellular to periplasm | Hesperetin 3-O-Glucuronide (Aglycone Of Hesperidin) [extracellular space] <=> Hesperetin 3-O-Glucuronide (Aglycone Of Hesperidin) [periplasm] | several | - | - | -
Glucuronate transport in via proton symport Hesperetin 3-O-Glucuronide (Aglycone Of Hesperidin), periplasmatic | proton [periplasm] + Hesperetin 3-O-Glucuronide (Aglycone Of Hesperidin) [periplasm] => proton [cytosol] + Hesperetin 3-O-Glucuronide (Aglycone Of Hesperidin) [cytosol] | several | - | - | -
beta-glucuronidase reaction product export Hesperetin 3-O-Glucuronide (Aglycone Of Hesperidin), periplasmatic | Hesperetin 3-O-Glucuronide (Aglycone Of Hesperidin) [cytosol] => Hesperetin 3-O-Glucuronide (Aglycone Of Hesperidin) [periplasm] | several | - | - | -
beta-glucuronidase reaction product export Hesperetin 3-O-Sulfate, periplasmatic | Hesperetin 3-O-Sulfate [cytosol] => Hesperetin 3-O-Sulfate [periplasm] | several | - | - | -
Hesperetin 3-O-Sulfate diffusion extracellular to periplasm | Hesperetin 3-O-Sulfate [extracellular space] <=> Hesperetin 3-O-Sulfate [periplasm] | several | - | - | -
Hesperetin 7-O-Glucuronide 3-Sulfate diffusion extracellular to periplasm | Hesperetin 7-O-Glucuronide 3-Sulfate [extracellular space] <=> Hesperetin 7-O-Glucuronide 3-Sulfate [periplasm] | several | - | - | -
Glucuronate transport in via proton symport Hesperetin 7-O-Glucuronide 3-Sulfate, periplasmatic | proton [periplasm] + Hesperetin 7-O-Glucuronide 3-Sulfate [periplasm] => proton [cytosol] + Hesperetin 7-O-Glucuronide 3-Sulfate [cytosol] | several | - | - | -
Hesperetin 7-O-Glucuronide (Aglycone Of Hesperidin) diffusion extracellular to periplasm | Hesperetin 7-O-Glucuronide (Aglycone Of Hesperidin) [extracellular space] <=> Hesperetin 7-O-Glucuronide (Aglycone Of Hesperidin) [periplasm] | several | - | - | -
Glucuronate transport in via proton symport Hesperetin 7-O-Glucuronide (Aglycone Of Hesperidin), periplasmatic | proton [periplasm] + Hesperetin 7-O-Glucuronide (Aglycone Of Hesperidin) [periplasm] => proton [cytosol] + Hesperetin 7-O-Glucuronide (Aglycone Of Hesperidin) [cytosol] | several | - | - | -
beta-glucuronidase reaction product export Hesperetin 7-O-Glucuronide (Aglycone Of Hesperidin), periplasmatic | Hesperetin 7-O-Glucuronide (Aglycone Of Hesperidin) [cytosol] => Hesperetin 7-O-Glucuronide (Aglycone Of Hesperidin) [periplasm] | several | - | - | -
beta-glucuronidase reaction product export Hesperetin 7-O-Sulfate, periplasmatic | Hesperetin 7-O-Sulfate [cytosol] => Hesperetin 7-O-Sulfate [periplasm] | several | - | - | -
Hesperetin 7-O-Sulfate diffusion extracellular to periplasm | Hesperetin 7-O-Sulfate [extracellular space] <=> Hesperetin 7-O-Sulfate [periplasm] | several | - | - | -
beta-glucuronidase reaction product export Hesperetin, periplasmatic | Hesperetin [cytosol] => Hesperetin [periplasm] | several | - | - | -
Hesperetin diffusion extracellular to periplasm | Hesperetin [extracellular space] <=> Hesperetin [periplasm] | several | - | - | -
Hypoxanthine diffusion extracellular to periplasm | Hypoxanthine [extracellular space] <=> Hypoxanthine [periplasm] | several | - | - | -
Hypoxanthine transport irreversible, periplasmatic | Hypoxanthine [periplasm] => Hypoxanthine [cytosol] | several | - | - | -
proton diffusion extracellular to periplasm | proton [extracellular space] <=> proton [periplasm] | several | - | - | -
ibuprofen acyl glucuronide diffusion extracellular to periplasm | ibuprofen acyl glucuronide [extracellular space] <=> ibuprofen acyl glucuronide [periplasm] | several | - | - | -
Glucuronate transport in via proton symport ibuprofen acyl glucuronide, periplasmatic | proton [periplasm] + ibuprofen acyl glucuronide [periplasm] => proton [cytosol] + ibuprofen acyl glucuronide [cytosol] | several | - | - | -
beta-glucuronidase reaction product export ibuprofen-S, periplasmatic | ibuprofen-S [cytosol] => ibuprofen-S [periplasm] | several | - | - | -
ibuprofen-S diffusion extracellular to periplasm | ibuprofen-S [extracellular space] <=> ibuprofen-S [periplasm] | several | - | - | -
L-Idonate diffusion extracellular to periplasm | L-Idonate [extracellular space] <=> L-Idonate [periplasm] | several | - | - | -
L-idonate transport via proton symport, reversible, periplasmatic | proton [periplasm] + L-Idonate [periplasm] <=> proton [cytosol] + L-Idonate [cytosol] | several | 3.6.3 | - | -
L-isoleucine diffusion extracellular to periplasm | L-isoleucine [extracellular space] <=> L-isoleucine [periplasm] | several | - | - | -
L-isoleucine transport via ABC system, periplasmatic | ATP [cytosol] + Water [cytosol] + L-isoleucine [periplasm] => ADP [cytosol] + proton [cytosol] + L-isoleucine [cytosol] + hydrogenphosphate [cytosol] | several | - | - | -
L-isoleucine reversible transport via proton symport, periplasmatic | proton [periplasm] + L-isoleucine [periplasm] <=> proton [cytosol] + L-isoleucine [cytosol] | several | - | - | -
Transport of L-Isoleucine  via Sodium Symport, periplasmatic | L-isoleucine [periplasm] + Sodium [periplasm] => L-isoleucine [cytosol] + Sodium [cytosol] | several | - | - | -
Indomethacin Glucuronide diffusion extracellular to periplasm | Indomethacin Glucuronide [extracellular space] <=> Indomethacin Glucuronide [periplasm] | several | - | - | -
Glucuronate transport in via proton symport Indomethacin Glucuronide, periplasmatic | proton [periplasm] + Indomethacin Glucuronide [periplasm] => proton [cytosol] + Indomethacin Glucuronide [cytosol] | several | - | - | -
beta-glucuronidase reaction product export Indomethacin, periplasmatic | Indomethacin [cytosol] => Indomethacin [periplasm] | several | - | - | -
Indomethacin diffusion extracellular to periplasm | Indomethacin [extracellular space] <=> Indomethacin [periplasm] | several | - | - | -
indole-3-acetate diffusion extracellular to periplasm | indole-3-acetate [extracellular space] <=> indole-3-acetate [periplasm] | several | - | - | -
Indole-3-acetate transport in via proton symport reversible, periplasmatic | proton [periplasm] + indole-3-acetate [periplasm] <=> proton [cytosol] + indole-3-acetate [cytosol] | several | - | - | -
Indole diffusion extracellular to periplasm | Indole [extracellular space] <=> Indole [periplasm] | several | - | - | -
Indole transport via proton symport, reversible, periplasmatic | proton [periplasm] + Indole [periplasm] <=> proton [cytosol] + Indole [cytosol] | several | - | - | -
Inosine diffusion extracellular to periplasm | Inosine [extracellular space] <=> Inosine [periplasm] | several | - | - | -
Inosine Transport in via Proton Symport, Reversible, periplasmatic | proton [periplasm] + Inosine [periplasm] <=> proton [cytosol] + Inosine [cytosol] | several | - | - | -
Indanyl Glucuronide M1 diffusion extracellular to periplasm | Indanyl Glucuronide M1 [extracellular space] <=> Indanyl Glucuronide M1 [periplasm] | several | - | - | -
Glucuronate transport in via proton symport Indanyl Glucuronide M1, periplasmatic | proton [periplasm] + Indanyl Glucuronide M1 [periplasm] => proton [cytosol] + Indanyl Glucuronide M1 [cytosol] | several | - | - | -
beta-glucuronidase reaction product export Indinavir, periplasmatic | Indinavir [cytosol] => Indinavir [periplasm] | several | - | - | -
Indinavir diffusion extracellular to periplasm | Indinavir [extracellular space] <=> Indinavir [periplasm] | several | - | - | -
Isethionic acid diffusion extracellular to periplasm | Isethionic acid [extracellular space] <=> Isethionic acid [periplasm] | several | - | - | -
isethionate transport via ABC system, periplasmatic | ATP [cytosol] + Water [cytosol] + Isethionic acid [periplasm] => ADP [cytosol] + proton [cytosol] + Isethionic acid [cytosol] + hydrogenphosphate [cytosol] | several | - | - | -
Isoniazid diffusion extracellular to periplasm | Isoniazid [extracellular space] <=> Isoniazid [periplasm] | several | - | - | -
Isoniazid permease, periplasmatic | Isoniazid [periplasm] <=> Isoniazid [cytosol] | several | - | - | -
Isosorbide 5-Mononitrate 2-Beta-D-Glucuronide diffusion extracellular to periplasm | Isosorbide 5-Mononitrate 2-Beta-D-Glucuronide [extracellular space] <=> Isosorbide 5-Mononitrate 2-Beta-D-Glucuronide [periplasm] | several | - | - | -
Glucuronate transport in via proton symport Isosorbide 5-Mononitrate 2-Beta-D-Glucuronide, periplasmatic | proton [periplasm] + Isosorbide 5-Mononitrate 2-Beta-D-Glucuronide [periplasm] => proton [cytosol] + Isosorbide 5-Mononitrate 2-Beta-D-Glucuronide [cytosol] | several | - | - | -
beta-glucuronidase reaction product export Isosorbide 5-Mononitrate, periplasmatic | Isosorbide 5-Mononitrate [cytosol] => Isosorbide 5-Mononitrate [periplasm] | several | - | - | -
Isosorbide 5-Mononitrate  diffusion extracellular to periplasm | Isosorbide 5-Mononitrate [extracellular space] <=> Isosorbide 5-Mononitrate [periplasm] | several | - | - | -
Ketoprofen Glucuronide diffusion extracellular to periplasm | Ketoprofen Glucuronide [extracellular space] <=> Ketoprofen Glucuronide [periplasm] | several | - | - | -
Glucuronate transport in via proton symport Ketoprofen Glucuronide, periplasmatic | proton [periplasm] + Ketoprofen Glucuronide [periplasm] => proton [cytosol] + Ketoprofen Glucuronide [cytosol] | several | - | - | -
beta-glucuronidase reaction product export Ketoprofen (2-(3-Benzoylphenyl)Propionic Acid), periplasmatic | Ketoprofen (2-(3-Benzoylphenyl)Propionic Acid) [cytosol] => Ketoprofen (2-(3-Benzoylphenyl)Propionic Acid) [periplasm] | several | - | - | -
Ketoprofen (2-(3-Benzoylphenyl)Propionic Acid) diffusion extracellular to periplasm | Ketoprofen (2-(3-Benzoylphenyl)Propionic Acid) [extracellular space] <=> Ketoprofen (2-(3-Benzoylphenyl)Propionic Acid) [periplasm] | several | - | - | -
potassium diffusion extracellular to periplasm | potassium [extracellular space] <=> potassium [periplasm] | several | - | - | -
potassium transport via uniport reversible (facilitated diffusion), periplasmatic | potassium [periplasm] <=> potassium [cytosol] | several | - | - | -
potassium proton antiporter irreversible, periplasmatic | proton [periplasm] + potassium [cytosol] => proton [cytosol] + potassium [periplasm] | several | - | - | -
Lactulose diffusion extracellular to periplasm | Lactulose [extracellular space] <=> Lactulose [periplasm] | several | - | - | -
Lactulose transport via proton symport, periplasmatic | proton [periplasm] + Lactulose [periplasm] <=> proton [cytosol] + Lactulose [cytosol] | several | - | - | -
D-lactate diffusion extracellular to periplasm | D-lactate [extracellular space] <=> D-lactate [periplasm] | several | - | - | -
D-Lactate Transport via Proton Symport, periplasmatic | proton [periplasm] + D-lactate [periplasm] <=> proton [cytosol] + D-lactate [cytosol] | several | - | - | -
L-lactate diffusion extracellular to periplasm | L-lactate [extracellular space] <=> L-lactate [periplasm] | several | - | - | -
L-Lactate Reversible Transport via Proton Symport, periplasmatic | proton [periplasm] + L-lactate [periplasm] <=> proton [cytosol] + L-lactate [cytosol] | several | - | - | -
Lactose diffusion extracellular to periplasm | Lactose [extracellular space] <=> Lactose [periplasm] | several | - | - | -
lactose transport via ABC system (import), periplasmatic | ATP [cytosol] + Water [cytosol] + Lactose [periplasm] => ADP [cytosol] + proton [cytosol] + Lactose [cytosol] + hydrogenphosphate [cytosol] | several | - | - | -
Lactose transport via proton symport, periplasmatic | proton [periplasm] + Lactose [periplasm] <=> proton [cytosol] + Lactose [cytosol] | several | - | - | -
L-cysteate(1-) diffusion extracellular to periplasm | L-cysteate(1-) [extracellular space] <=> L-cysteate(1-) [periplasm] | several | - | - | -
L-cysteate transport via ABC system, periplasmatic | L-cysteate(1-) [periplasm] + ATP [cytosol] + Water [cytosol] => L-cysteate(1-) [cytosol] + ADP [cytosol] + proton [cytosol] + hydrogenphosphate [cytosol] | several | - | - | -
L-leucine diffusion extracellular to periplasm | L-leucine [extracellular space] <=> L-leucine [periplasm] | several | - | - | -
L-leucine transport via ABC system, periplasmatic | ATP [cytosol] + Water [cytosol] + L-leucine [periplasm] => ADP [cytosol] + proton [cytosol] + L-leucine [cytosol] + hydrogenphosphate [cytosol] | several | - | - | -
L-leucine reversible transport via proton symport, periplasmatic | proton [periplasm] + L-leucine [periplasm] <=> proton [cytosol] + L-leucine [cytosol] | several | - | - | -
Transport of L-Leucine via Sodium Symport, periplasmatic | L-leucine [periplasm] + Sodium [periplasm] => L-leucine [cytosol] + Sodium [cytosol] | several | - | - | -
beta-glucuronidase reaction product export Losartan-E3174/ losartan-M6, periplasmatic | Losartan-E3174/ losartan-M6 [cytosol] => Losartan-E3174/ losartan-M6 [periplasm] | several | - | - | -
Losartan-E3174/ losartan-M6 diffusion extracellular to periplasm | Losartan-E3174/ losartan-M6 [extracellular space] <=> Losartan-E3174/ losartan-M6 [periplasm] | several | - | - | -
Losartan-N1-glucuronide diffusion extracellular to periplasm | Losartan-N1-glucuronide [extracellular space] <=> Losartan-N1-glucuronide [periplasm] | several | - | - | -
Glucuronate transport in via proton symport Losartan-N1-glucuronide, periplasmatic | proton [periplasm] + Losartan-N1-glucuronide [periplasm] => proton [cytosol] + Losartan-N1-glucuronide [cytosol] | several | - | - | -
Losartan-M4 (glucuronide derivative) diffusion extracellular to periplasm | Losartan-M4 (glucuronide derivative) [extracellular space] <=> Losartan-M4 (glucuronide derivative) [periplasm] | several | - | - | -
Glucuronate transport in via proton symport Losartan-M4 (glucuronide derivative), periplasmatic | proton [periplasm] + Losartan-M4 (glucuronide derivative) [periplasm] => proton [cytosol] + Losartan-M4 (glucuronide derivative) [cytosol] | several | - | - | -
Losartan-N2-glucuronide / Losartan-M7 diffusion extracellular to periplasm | Losartan-N2-glucuronide / Losartan-M7 [extracellular space] <=> Losartan-N2-glucuronide / Losartan-M7 [periplasm] | several | - | - | -
Glucuronate transport in via proton symport Losartan-N2-glucuronide / Losartan-M7, periplasmatic | proton [periplasm] + Losartan-N2-glucuronide / Losartan-M7 [periplasm] => proton [cytosol] + Losartan-N2-glucuronide / Losartan-M7 [cytosol] | several | - | - | -
beta-glucuronidase reaction product export Losartan, periplasmatic | Losartan [cytosol] => Losartan [periplasm] | several | - | - | -
Losartan diffusion extracellular to periplasm | Losartan [extracellular space] <=> Losartan [periplasm] | several | - | - | -
Glycodeoxycholic Acid diffusion extracellular to periplasm | Glycodeoxycholic Acid [extracellular space] <=> Glycodeoxycholic Acid [periplasm] | several | - | - | -
Maltohexaose diffusion extracellular to periplasm | Maltohexaose [extracellular space] <=> Maltohexaose [periplasm] | several | - | - | -
maltohexaose transport via ABC system, periplasmatic | ATP [cytosol] + Water [cytosol] + Maltohexaose [periplasm] => ADP [cytosol] + proton [cytosol] + Maltohexaose [cytosol] + hydrogenphosphate [cytosol] | several | - | - | -
maltotriose diffusion extracellular to periplasm | maltotriose [extracellular space] <=> maltotriose [periplasm] | several | - | - | -
Maltotriose transport via ABC system, periplasmatic | ATP [cytosol] + Water [cytosol] + maltotriose [periplasm] => ADP [cytosol] + proton [cytosol] + maltotriose [cytosol] + hydrogenphosphate [cytosol] | several | 3.6.3 | - | -
Maltose diffusion extracellular to periplasm | Maltose [extracellular space] <=> Maltose [periplasm] | several | - | - | -
maltose transport via ABC system, periplasmatic | ATP [cytosol] + Water [cytosol] + Maltose [periplasm] => ADP [cytosol] + proton [cytosol] + Maltose [cytosol] + hydrogenphosphate [cytosol] | several | 3.6.3.19 | - | -
maltose transport via PEP:Pyr PTS, periplasmatic | Maltose [periplasm] + Phosphoenolpyruvate [cytosol] => Maltose 6-phosphate [cytosol] + Pyruvate [cytosol] | several | - | - | -
(S)-malate(2-) diffusion extracellular to periplasm | L-malate [extracellular space] <=> L-malate [periplasm] | several | - | - | -
Malate transport via proton symport (2 H), periplasmatic | 2 proton [periplasm] + L-malate [periplasm] => 2 proton [cytosol] + L-malate [cytosol] | several | - | - | -
L-malate reversible transport via proton symport, periplasmatic | proton [periplasm] + L-malate [periplasm] <=> proton [cytosol] + L-malate [cytosol] | several | - | - | -
D-Mannose 6-phosphate diffusion extracellular to periplasm | D-Mannose 6-phosphate [extracellular space] <=> D-Mannose 6-phosphate [periplasm] | several | - | - | -
Mannose-6-phosphate transport via phosphate antiport, periplasmatic | D-Mannose 6-phosphate [periplasm] + 2 hydrogenphosphate [cytosol] => D-Mannose 6-phosphate [cytosol] + 2 hydrogenphosphate [periplasm] | several | - | - | -
mannotriose (beta-1,4) diffusion extracellular to periplasm | mannotriose (beta-1,4) [extracellular space] <=> mannotriose (beta-1,4) [periplasm] | several | - | - | -
mannotriose transport via ABC transporter, periplasmatic | ATP [cytosol] + Water [cytosol] + mannotriose (beta-1,4) [periplasm] => ADP [cytosol] + proton [cytosol] + mannotriose (beta-1,4) [cytosol] + hydrogenphosphate [cytosol] | several | - | - | -
D-Mannose diffusion extracellular to periplasm | D-Mannose [extracellular space] <=> D-Mannose [periplasm] | several | - | - | -
mannose transport via ABC transporter, periplasmatic | ATP [cytosol] + Water [cytosol] + D-Mannose [periplasm] => ADP [cytosol] + proton [cytosol] + D-Mannose [cytosol] + hydrogenphosphate [cytosol] | several | - | - | -
D-mannose transport via PEP:Pyr PTS, periplasmatic | D-Mannose [periplasm] + Phosphoenolpyruvate [cytosol] => D-Mannose 6-phosphate [cytosol] + Pyruvate [cytosol] | several | - | - | -
Midazolam-Glucuronide diffusion extracellular to periplasm | Midazolam-Glucuronide [extracellular space] <=> Midazolam-Glucuronide [periplasm] | several | - | - | -
Glucuronate transport in via proton symport Midazolam-glucuronide, periplasmatic | proton [periplasm] + Midazolam-Glucuronide [periplasm] => proton [cytosol] + Midazolam-Glucuronide [cytosol] | several | - | - | -
Midazolam Glucuronide diffusion extracellular to periplasm | Midazolam Glucuronide [extracellular space] <=> Midazolam Glucuronide [periplasm] | several | - | - | -
Glucuronate transport in via proton symport Midazolam Glucuronide, periplasmatic | proton [periplasm] + Midazolam Glucuronide [periplasm] => proton [cytosol] + Midazolam Glucuronide [cytosol] | several | - | - | -
beta-glucuronidase reaction product export Midazolam, periplasmatic | Midazolam [cytosol] => Midazolam [periplasm] | several | - | - | -
Midazolam diffusion extracellular to periplasm | Midazolam [extracellular space] <=> Midazolam [periplasm] | several | - | - | -
Melibiose diffusion extracellular to periplasm | Melibiose [extracellular space] <=> Melibiose [periplasm] | several | - | - | -
Melibiose transport in via symport, reversible, periplasmatic | proton [periplasm] + Melibiose [periplasm] <=> proton [cytosol] + Melibiose [cytosol] | several | - | - | -
methanol diffusion extracellular to periplasm | methanol [extracellular space] <=> methanol [periplasm] | several | - | - | -
Methanol Diffusion, periplasmatic | methanol [periplasm] <=> methanol [cytosol] | several | - | - | -
L-methionyl-L-alanine diffusion extracellular to periplasm | L-methionyl-L-alanine [extracellular space] <=> L-methionyl-L-alanine [periplasm] | several | - | - | -
L-methionyl-L-alanine transport via ABC system, periplasmatic | ATP [cytosol] + Water [cytosol] + L-methionyl-L-alanine [periplasm] => ADP [cytosol] + proton [cytosol] + L-methionyl-L-alanine [cytosol] + hydrogenphosphate [cytosol] | several | - | - | -
L-methionine-R-sulfoxide diffusion extracellular to periplasm | L-methionine-R-sulfoxide [extracellular space] <=> L-methionine-R-sulfoxide [periplasm] | several | - | - | -
L-methionine R-oxide transport via ABC system, periplasmatic | ATP [cytosol] + Water [cytosol] + L-methionine-R-sulfoxide [periplasm] => ADP [cytosol] + proton [cytosol] + L-methionine-R-sulfoxide [cytosol] + hydrogenphosphate [cytosol] | several | - | - | -
L-Methionine Sulfoxide diffusion extracellular to periplasm | L-Methionine Sulfoxide [extracellular space] <=> L-Methionine Sulfoxide [periplasm] | several | - | - | -
L-methionine S-oxide transport via ABC system, periplasmatic | ATP [cytosol] + Water [cytosol] + L-Methionine Sulfoxide [periplasm] => ADP [cytosol] + proton [cytosol] + L-Methionine Sulfoxide [cytosol] + hydrogenphosphate [cytosol] | several | - | - | -
D-Methionine diffusion extracellular to periplasm | D-Methionine [extracellular space] <=> D-Methionine [periplasm] | several | - | - | -
D-methionine transport via ABC system, periplasmatic | ATP [cytosol] + Water [cytosol] + D-Methionine [periplasm] => ADP [cytosol] + proton [cytosol] + D-Methionine [cytosol] + hydrogenphosphate [cytosol] | several | - | - | -
L-methionine diffusion extracellular to periplasm | L-methionine [extracellular space] <=> L-methionine [periplasm] | several | - | - | -
magnesium diffusion extracellular to periplasm | magnesium [extracellular space] <=> magnesium [periplasm] | several | - | - | -
magnesium transport via ABC system, periplasmatic | ATP [cytosol] + Water [cytosol] + magnesium [periplasm] => ADP [cytosol] + proton [cytosol] + magnesium [cytosol] + hydrogenphosphate [cytosol] | several | - | - | -
magnesium transport in/out via permease (no H+), periplasmatic | magnesium [cytosol] <=> magnesium [periplasm] | several | - | - | -
Misonidazole Glucuronide diffusion extracellular to periplasm | Misonidazole Glucuronide [extracellular space] <=> Misonidazole Glucuronide [periplasm] | several | - | - | -
Glucuronate transport in via proton symport Misonidazole Glucuronide, periplasmatic | proton [periplasm] + Misonidazole Glucuronide [periplasm] => proton [cytosol] + Misonidazole Glucuronide [cytosol] | several | - | - | -
beta-glucuronidase reaction product export Misonidazole, periplasmatic | Misonidazole [cytosol] => Misonidazole [periplasm] | several | - | - | -
Misonidazole diffusion extracellular to periplasm | Misonidazole [extracellular space] <=> Misonidazole [periplasm] | several | - | - | -
Menaquinone Secretion/ Uptake (Menaquinone 8), periplasmatic | Menaquinone 8 [cytosol] <=> Menaquinone 8 [periplasm] | several | - | - | -
Menaquinone 8 diffusion extracellular to periplasm | Menaquinone 8 [extracellular space] <=> Menaquinone 8 [periplasm] | several | - | - | -
Mn2+ diffusion extracellular to periplasm | Mn2+ [extracellular space] <=> Mn2+ [periplasm] | several | - | - | -
manganese transport in via proton symport, periplasmatic | proton [periplasm] + Mn2+ [periplasm] => proton [cytosol] + Mn2+ [cytosol] | several | - | - | -
D-Mannitol diffusion extracellular to periplasm | D-Mannitol [extracellular space] <=> D-Mannitol [periplasm] | several | - | - | -

Subsystem: Transport, periplasmatic